One subsystem of AGORA 1.03 Prevotella nanceiensis DSM 19126, a genome-scale metabolic model of Prevotella nanceiensis DSM 19126: 14 reactions and 15 genes.

- CO2 + Reduced ferredoxin + Succinyl-CoA <-> 2-Oxoglutarate + CoA + Oxidized ferredoxin + H+ in the cytosol. 2-oxoglutarate synthase (rev), encoded by 1122988.3.peg.186 or 1122988.3.peg.187 or 1122988.3.peg.188 or 1122988.3.peg.189.
- FADH2 + Ubiquinone-8 <-> FAD + Ubiquinol-8 in the cytosol. succinate dehyrdogenase, encoded by g.29667.CDS.1287 and g.29667.CDS.1135.
- Fumarate + Menaquinol 8 -> Menaquinone 8 + Succinate in the cytosol. fumarate reductase, encoded by 1122988.3.peg.1116 and 1122988.3.peg.1117 and 1122988.3.peg.1118.
- Menaquinone 8 + Succinate -> Fumarate + Menaquinol 8 in the cytosol. succinate dehydrogenase (irreversible) (menaquinone8), encoded by 1122988.3.peg.1116 and 1122988.3.peg.1117 and 1122988.3.peg.1118.
- 2-Demethylmenaquinol 8 + Fumarate -> 2-Demethylmenaquinone 8 + Succinate in the cytosol. fumarate reductase (EC 1.3.99.1), encoded by 1122988.3.peg.1116 and 1122988.3.peg.1117 and 1122988.3.peg.1118.
- FAD + Succinate <-> FADH2 + Fumarate in the cytosol. succinate dehydrogenase (EC 1.3.5.1), encoded by g.29667.CDS.1135 and g.29667.CDS.1287 and unknown gene.
- Fumarate + Ubiquinol-8 -> Ubiquinone-8 + Succinate in the cytosol. fumarate reductase, no gene assigned.
- Ubiquinone-8 + Succinate -> Fumarate + Ubiquinol-8 in the cytosol. succinate dehydrogenase (irreversible), encoded by 1122988.3.peg.1116 and 1122988.3.peg.1117 and 1122988.3.peg.1118.
- Fumarate + H2O <-> (S)-malate(2-) in the cytosol. Fumarase (EC 4.2.1.2), encoded by 1122988.3.peg.677.
- (S)-malate(2-) + NAD+ <-> H+ + NADH + Oxaloacetate in the cytosol. Malate Dehydrogenase (EC 1.1.1.299, 1.1.1.37), encoded by 1122988.3.peg.2191.
- ITP(3-) + Oxaloacetate -> CO2 + IDP(3-) + Phosphoenolpyruvate in the cytosol. ITP oxaloacetate carboxy lyase adding ITP phosphoenolpyruvate forming, irreversible, encoded by g.29667.CDS.319.
- ATP + Oxaloacetate <-> ADP + CO2 + Phosphoenolpyruvate in the cytosol. phosphoenolpyruvate carboxykinase, encoded by 1122988.3.peg.832.
- (S)-malate(2-) + NAD+ -> CO2 + NADH + pyruvate in the cytosol. malic enzyme (NAD) (EC 1.1.1.38, 1.1.1.39), encoded by g.29667.CDS.1283.
- ATP + Bicarbonate + pyruvate -> ADP + H+ + Oxaloacetate + phosphate in the cytosol. pyruvate carboxylase (EC 6.4.1.1), encoded by g.29667.CDS.1610.

Subsystem: Citric acid cycle